AGORA2 Escherichia coli 99 0814: Pyrimidine synthesis
Organism: Escherichia coli 99 0814
23 reactions and 22 genes.

1. Carbamoyl-Phosphate Synthase (Glutamine-Hydrolysing), EC 6.3.5.5
   2 ATP + L-glutamine + H2O + Bicarbonate => 2 ADP + Carbamoyl phosphate + L-glutamate + 2 H+ + phosphate  (cytosol)
   Genes: 1005434.3.235_4.peg or 1005434.3.236_1.peg
   Rhea 18636; KEGG R00575; MetaNetX MNXR96485

2. aspartate carbamoyltransferase, EC 2.1.3.2
   L-aspartate + Carbamoyl phosphate => N-Carbamoyl-L-aspartate + H+ + phosphate  (cytosol)
   Genes: 1005434.3.5096_5.peg
   Rhea 20016; KEGG R01397; MetaNetX MNXR96080

3. Dihydroorotase, EC 3.5.2.3
   (S)-dihydroorotate + H2O <=> N-Carbamoyl-L-aspartate + H+  (cytosol)
   Genes: 1005434.3.1643_6.peg
   Rhea 24299; KEGG R01993; MetaNetX MNXR97428

4. CTP Synthase (Glutamine), EC 6.3.4.2
   ATP + L-glutamine + H2O + UTP => ADP + CTP + L-glutamate + 2 H+ + phosphate  (cytosol)
   Genes: 1005434.3.3537_19.peg
   Rhea 26429; KEGG R00573; MetaNetX MNXR96945

5. dihydoorotic acid dehydrogenase (quinone8), EC 1.3.5.2
   (S)-dihydroorotate + Ubiquinone-8 => Orotate + Ubiquinol-8  (cytosol)
   Genes: 1005434.3.1325_12.peg
   MetaNetX MNXR68704

6. Orotidine-5-phosphate pyrophosphate phosphoribosyltransferase, EC 2.4.2.10
   Orotate + 5-Phospho-alpha-D-ribose 1-diphosphate => Orotidine 5-phosphate + Diphosphate  (cytosol)
   Genes: 1005434.3.4372_13.peg
   MetaNetX MNXR69599

7. Orotidine-5-Phosphate Decarboxylase, EC 4.1.1.23
   H+ + Orotidine 5-phosphate => CO2 + UMP  (cytosol)
   Genes: 1005434.3.1917_14.peg
   Rhea 11599; KEGG R00965; MetaNetX MNXR102190

8. dihydroorotic acid (menaquinone-8), EC 1.3.5.2
   (S)-dihydroorotate + Menaquinone 8 => Menaquinol 8 + Orotate  (cytosol)
   Genes: 1005434.3.1325_12.peg
   MetaNetX MNXR26702

9. Uridine Kinase (ATP:Uridine), EC 2.7.1.213, 2.7.1.48
   ATP + Uridine => ADP + H+ + UMP  (cytosol)
   Genes: BC51_RS11510 or WP_001295424.1 or (WP_000808390.1 or BC51_RS07835)
   KEGG R00964; MetaNetX MNXR105162

10. cytidine kinase (dCTP:Cytidine), EC 2.7.1.48
   Cytidine + dCTP => CMP + dCDP + H+  (cytosol)
   Genes: BC51_RS11510 or (WP_000808390.1 or BC51_RS07835)
   MetaNetX MNXR73903

11. cytidine kinase (dUTP:Cytidine), EC 2.7.1.48
   Cytidine + dUTP => CMP + dUDP + H+  (cytosol)
   Genes: BC51_RS11510 or (WP_000808390.1 or BC51_RS07835)
   MetaNetX MNXR73904

12. cytidine kinase (dATP:Cytidine), EC 2.7.1.48
   Cytidine + dATP => CMP + dADP + H+  (cytosol)
   Genes: BC51_RS11510 or (WP_000808390.1 or BC51_RS07835)
   MetaNetX MNXR59265

13. cytidine kinase (dGTP:Cytidine), EC 2.7.1.48
   Cytidine + dGTP => CMP + dGDP + H+  (cytosol)
   Genes: BC51_RS11510 or (WP_000808390.1 or BC51_RS07835)
   MetaNetX MNXR73843

14. cytidine kinase (dTTP:Cytidine), EC 2.7.1.48
   Cytidine + dTTP => CMP + dTDP + H+  (cytosol)
   Genes: BC51_RS11510 or (BC51_RS07835 or WP_000808390.1)
   MetaNetX MNXR73844

15. uridine kinase (GTP:Uridine), EC 2.7.1.48
   GTP + Uridine => GDP + H+ + UMP  (cytosol)
   Genes: BC51_RS11510 or WP_001295424.1 or (BC51_RS07835 or WP_000808390.1)
   KEGG R00968; MetaNetX MNXR105163

16. uridine kinase (ITP:Uridine), EC 2.7.1.48
   ITP(3-) + Uridine => H+ + IDP(3-) + UMP  (cytosol)
   Genes: BC51_RS11510 or WP_001295424.1 or (WP_000808390.1 or BC51_RS07835)
   KEGG R00970; MetaNetX MNXR105164

17. uridine kinase (UTP:Uridine), EC 2.7.1.48
   Uridine + UTP => H+ + UDP + UMP  (cytosol)
   Genes: BC51_RS11510 or (WP_000808390.1 or BC51_RS07835)
   MetaNetX MNXR73712

18. uridine kinase (dCTP:Uridine), EC 2.7.1.48
   dCTP + Uridine => dCDP + H+ + UMP  (cytosol)
   Genes: BC51_RS11510 or (WP_000808390.1 or BC51_RS07835)
   MetaNetX MNXR73895

19. uridine kinase (dUTP:Uridine), EC 2.7.1.48
   dUTP + Uridine => dUDP + H+ + UMP  (cytosol)
   Genes: BC51_RS11510 or (BC51_RS07835 or WP_000808390.1)
   MetaNetX MNXR73896

20. uridine kinase (dATP:Uridine), EC 2.7.1.48
   dATP + Uridine => dADP + H+ + UMP  (cytosol)
   Genes: BC51_RS11510 or (BC51_RS07835 or WP_000808390.1)
   MetaNetX MNXR59266

21. uridine kinase (dGTP:Uridine), EC 2.7.1.48
   dGTP + Uridine => dGDP + H+ + UMP  (cytosol)
   Genes: BC51_RS11510 or (BC51_RS07835 or WP_000808390.1)
   MetaNetX MNXR73814

22. uridine kinase (dTTP:Uridine), EC 2.7.1.48
   dTTP + Uridine => dTDP + H+ + UMP  (cytosol)
   Genes: BC51_RS11510 or (WP_000808390.1 or BC51_RS07835)
   MetaNetX MNXR73845

23. yUMP synthetase, EC 4.2.1.70
   alpha-D-Ribose 5-phosphate + uracil <=> H2O + Pseudouridine 5-phosphate  (cytosol)
   Genes: (BC51_RS10035 and BC51_RS06075) or ((BC51_RS08770 or WP_000079092.1) and (WP_000846342.1 or BC51_RS16505) and BC51_RS22870 and BC51_RS10675 and BC51_RS15400 and BC51_RS16185)
   MetaNetX MNXR70083